Benzoate degradation in Loigolactobacillus coryniformis subsp. coryniformis KCTC 3167 = DSM 20001
Subsystem of Lactobacillus coryniformis subsp. coryniformis KCTC 3167 = DSM 20001 (Tjmoutinho/Lactobacillus), a genome-scale metabolic model of Loigolactobacillus coryniformis subsp. coryniformis KCTC 3167 = DSM 20001. It holds 4 reactions and 2 genes.
The model file names no subsystems; reactions are grouped by the subsystem or pathway that their identifiers have in BiGG, VMH, KEGG or MetaCyc, so a group may be only a fragment of its pathway.

1. rxn11610 (rxn11610_c), EC 3.7.1.-
   H2O + 4-Carboxy-2-hydroxymuconate semialdehyde <-> Formate + H+ + 4-Methylene-2-oxoglutarate  (cytosol)
   Genes: 913848_._7_._peg_._889

2. 4-Carboxymuconolactone carboxy-lyase (rxn02483_c), EC 4.1.1.44
   H+ + 4-Carboxymuconolactone -> CO2 + 3-oxoadipate-enol-lactone  (cytosol)
   Genes: 913848_._7_._peg_._1641

3. rxn03873 (rxn03873_c), EC 3.7.1.-, 3.7.1.21
   2 H2O + 6-Ketoxycyclohex-1-ene-1-carboxyl-CoA <-> H+ + 3-Hydroxypimelyl-CoA  (cytosol)
   Genes: 913848_._7_._peg_._889

4. 4-hydroxybenzoate,NADPH:oxygen oxidoreductase (1-hydroxylating, decarboxylating) (rxn00963_c), EC 1.14.13.64
   H2O + NADP + CO2 + Quinol -> NADPH + O2 + 2 H+ + 4-Hydroxybenzoate  (cytosol)